Pathway: Phosphotransferase system (PTS) - Leclercia sp. W6
KEGG pathway ley02060
Organism: Leclercia sp. W6 (Prokaryotes > Bacteria > Enterobacteria > Leclercia)
Projected from a reference pathway through KEGG orthologs, so not all of it need apply to this organism.
Class: Environmental Information Processing > Membrane transport

[Interactions and regulation (reference wiring, genes placed by orthology)]
* DVA43_01180 [ptsI] activates DVA43_01185 [ptsH] by phosphorylation.
* DVA43_01185 [ptsH] activates the complex of DVA43_01175 [crr] + DVA43_09040 [ptsG], DVA43_11475 [nagE], the complex of DVA43_00550 [malX]/DVA43_07620 [malX] + DVA43_01175 [crr], DVA43_00360 [scrA]/DVA43_21825 [scrA], the complex of DVA43_23415 [ascF] + DVA43_01175 [crr], the complex of DVA43_15335 [treB] + DVA43_01175 [crr], DVA43_01175 [crr], the complex of DVA43_08310 [celB] group (DVA43_08310 [celB], DVA43_14620 [celB], DVA43_17670 [celB], DVA43_19475 [celB], DVA43_22940 [celB]) + DVA43_08315 [celA]/DVA43_16565 [celA]/DVA43_17665 [celA] + DVA43_08305 [celC]/DVA43_16570 [celC]/DVA43_17680 [celC], DVA43_16915 [mtlA], the complex of DVA43_04005 [manZ] + DVA43_04010 [manY] + DVA43_04015 [manX], the complex of srlE + DVA43_23465 [srlB] + srlA, the complex of DVA43_13160 [ulaA]/DVA43_15615 [ulaA]/DVA43_17785 [ulaA] + cmtB/DVA43_15605 [ulaC] + DVA43_13155 [ulaB]/DVA43_15610 [ulaB]/DVA43_17790 [ulaB], the complex of DVA43_10680 [gfrD] + DVA43_10685 [gfrC] + DVA43_10690 [gfrB] + DVA43_10695 [gfrA] and DVA43_12315 [ptsG] by phosphorylation.
* The complex of DVA43_01175 [crr] + DVA43_09040 [ptsG] is linked to D-Glucose 6-phosphate (relation type not given).
* The complex of DVA43_04005 [manZ] + DVA43_04010 [manY] + DVA43_04015 [manX] is linked to D-Mannose 6-phosphate (relation type not given).
* DVA43_12315 [ptsG] is linked to D-Glucose 6-phosphate (relation type not given).
* DVA43_11475 [nagE] is linked to N-Acetyl-D-glucosamine 6-phosphate (relation type not given).
* The complex of DVA43_00550 [malX]/DVA43_07620 [malX] + DVA43_01175 [crr] is linked to Maltose 6'-phosphate/D-Glucose 6-phosphate (relation type not given).
* The complex of DVA43_10680 [gfrD] + DVA43_10685 [gfrC] + DVA43_10690 [gfrB] + DVA43_10695 [gfrA] is linked to Fructoselysine 6-phosphate/Glucoselysine-6-phosphate (relation type not given).
* DVA43_00360 [scrA]/DVA43_21825 [scrA] is linked to Sucrose 6-phosphate (relation type not given).
* The complex of DVA43_23415 [ascF] + DVA43_01175 [crr] is linked to Arbutin 6-phosphate/Salicin 6-phosphate/6-Phospho-beta-D-glucosyl-(1,4)-D-glucose (relation type not given).
* DVA43_01175 [crr] is linked to N-Acetylmuramic acid 6-phosphate (relation type not given).
* The complex of DVA43_15335 [treB] + DVA43_01175 [crr] is linked to alpha,alpha'-Trehalose 6-phosphate (relation type not given).
* The complex of srlE + DVA43_23465 [srlB] + srlA is linked to Sorbitol 6-phosphate (relation type not given).
* DVA43_16915 [mtlA] is linked to D-Mannitol 1-phosphate (relation type not given).
* The complex of DVA43_13160 [ulaA]/DVA43_15615 [ulaA]/DVA43_17785 [ulaA] + cmtB/DVA43_15605 [ulaC] + DVA43_13155 [ulaB]/DVA43_15610 [ulaB]/DVA43_17790 [ulaB] is linked to L-Ascorbate 6-phosphate (relation type not given).
* The complex of DVA43_08310 [celB] group + DVA43_08315 [celA]/DVA43_16565 [celA]/DVA43_17665 [celA] + DVA43_08305 [celC]/DVA43_16570 [celC]/DVA43_17680 [celC] is linked to N,N'-Diacetylchitobiose 6'-phosphate/6-Phospho-beta-D-glucosyl-(1,4)-D-glucose (relation type not given).
* DVA43_01180 [ptsI] activates DVA43_02125 [fruB]/DVA43_01185 [ptsH] by phosphorylation.
* DVA43_02125 [fruB]/DVA43_01185 [ptsH] activates DVA43_02135 [fruA] group (DVA43_02135 [fruA], DVA43_13180 [fruA], DVA43_13175 [fruAb], DVA43_13170 [fruB]) by phosphorylation.
* D-Glucose is linked to the complex of DVA43_01175 [crr] + DVA43_09040 [ptsG] (relation type not given).
* D-Mannose is linked to the complex of DVA43_04005 [manZ] + DVA43_04010 [manY] + DVA43_04015 [manX] (relation type not given).
* DVA43_02130 [fruK] is linked to beta-D-Fructose 1,6-bisphosphate (relation type not given).
* N-Acetyl-D-glucosamine is linked to DVA43_11475 [nagE] (relation type not given).
* Maltose/D-Glucose is linked to the complex of DVA43_00550 [malX]/DVA43_07620 [malX] + DVA43_01175 [crr] (relation type not given).
* D-Glucose/D-Glucoside is linked to DVA43_12315 [ptsG] (relation type not given).
* Fructoselysine/Glucoselysine is linked to the complex of DVA43_10680 [gfrD] + DVA43_10685 [gfrC] + DVA43_10690 [gfrB] + DVA43_10695 [gfrA] (relation type not given).
* DVA43_23000 [ptsP] activates DVA43_20660 [ptsO] by phosphorylation.
* DVA43_20660 [ptsO] activates DVA43_20670 [ptsN] by phosphorylation.
* Sucrose is linked to DVA43_00360 [scrA]/DVA43_21825 [scrA] (relation type not given).
* Arbutin/Salicin/Cellobiose is linked to the complex of DVA43_23415 [ascF] + DVA43_01175 [crr] (relation type not given).
* Nitrogen is linked to DVA43_20670 [ptsN] (relation type not given).
* alpha,alpha-Trehalose is linked to the complex of DVA43_15335 [treB] + DVA43_01175 [crr] (relation type not given).
* N-Acetylmuramate is linked to DVA43_01175 [crr] (relation type not given).
* D-Sorbitol is linked to the complex of srlE + DVA43_23465 [srlB] + srlA (relation type not given).
* Mannitol is linked to DVA43_16915 [mtlA] (relation type not given).
* Ascorbate is linked to the complex of DVA43_13160 [ulaA]/DVA43_15615 [ulaA]/DVA43_17785 [ulaA] + cmtB/DVA43_15605 [ulaC] + DVA43_13155 [ulaB]/DVA43_15610 [ulaB]/DVA43_17790 [ulaB] (relation type not given).
* Cellobiose/Chitobiose is linked to the complex of DVA43_08310 [celB] group + DVA43_08315 [celA]/DVA43_16565 [celA]/DVA43_17665 [celA] + DVA43_08305 [celC]/DVA43_16570 [celC]/DVA43_17680 [celC] (relation type not given).

[Genes]
* DVA43_01180: phosphoenolpyruvate-protein phosphotransferase PtsI [K08483; EC 2.7.3.9]
* DVA43_01185: phosphocarrier protein HPr [K02784]
* DVA43_12315: PTS N-acetylglucosamine transporter subunit IICB [K20118; EC 2.7.1.199]
* DVA43_01175: PTS glucose transporter subunit IIA [K02777; EC 2.7.1.-]
* DVA43_09040: PTS glucose transporter subunit IIBC [K02779; EC 2.7.1.199]
* DVA43_11475: PTS N-acetyl glucosamine transporter subunit IIABC [K02804; EC 2.7.1.193]
* DVA43_00550: PTS glucose transporter subunit IIBC [K02791; EC 2.7.1.199, 2.7.1.208]
* DVA43_07620: PTS sugar transporter subunit IIBC [K02791; EC 2.7.1.199, 2.7.1.208]
* DVA43_00360: PTS sugar transporter subunit IIC [K02810; EC 2.7.1.211]
* DVA43_21825: PTS sucrose transporter subunit IIBC [K02810; EC 2.7.1.211]
* DVA43_23415: PTS cellobiose/arbutin/salicin transporter subunit IIBC [K02753; EC 2.7.1.-]
* DVA43_15335: PTS trehalose transporter subunit IIBC [K02819; EC 2.7.1.201]
* DVA43_16915: PTS mannitol transporter subunit IICBA [K02800; EC 2.7.1.197]
* DVA43_08305: PTS N,N'-diacetylchitobiose transporter subunit IIA [K02759; EC 2.7.1.196, 2.7.1.205]
* DVA43_16570: PTS lactose/cellobiose transporter subunit IIA [K02759; EC 2.7.1.196, 2.7.1.205]
* DVA43_17680: PTS lactose/cellobiose transporter subunit IIA [K02759; EC 2.7.1.196, 2.7.1.205]
* DVA43_08315: PTS sugar transporter subunit IIB [K02760; EC 2.7.1.196, 2.7.1.205]
* DVA43_16565: PTS sugar transporter subunit IIB [K02760; EC 2.7.1.196, 2.7.1.205]
* DVA43_17665: PTS sugar transporter subunit IIB [K02760; EC 2.7.1.196, 2.7.1.205]
* DVA43_08310: PTS N,N'-diacetylchitobiose transporter subunit IIC [K02761]
* DVA43_14620: PTS sugar transporter subunit IIC [K02761]
* DVA43_17670: PTS sugar transporter subunit IIC [K02761]
* DVA43_19475: PTS sugar transporter subunit IIC [K02761]
* DVA43_22940: PTS sugar transporter subunit IIC [K02761]
* DVA43_04015: PTS mannose transporter subunit IIAB [K02794; EC 2.7.1.191]
* DVA43_04010: PTS mannose/fructose/sorbose transporter subunit IIC [K02795]
* DVA43_04005: PTS mannose transporter subunit IID [K02796]
* DVA43_10695: PTS sugar transporter subunit IIA [K19506; EC 2.7.1.-]
* DVA43_10690: PTS mannose/fructose/sorbose transporter subunit IIB [K19507; EC 2.7.1.-]
* DVA43_10685: PTS mannose/fructose/sorbose/N-acetylgalactosamine transporter subunit IIC [K19508]
* DVA43_10680: PTS mannose/fructose/sorbose transporter family subunit IID [K19509]
* DVA43_23465: PTS glucitol/sorbitol transporter subunit IIA [K02781; EC 2.7.1.198]
* srlE (DVA43_23470): PTS glucitol/sorbitol transporter subunit IIB [K02782; EC 2.7.1.198]
* srlA (DVA43_23475): PTS glucitol/sorbitol transporter subunit IIC [K02783]
* cmtB (DVA43_13150): PTS mannitol transporter subunit IIA [K02821; EC 2.7.1.194]
* DVA43_15605: PTS ascorbate transporter subunit IIA [K02821; EC 2.7.1.194]
* DVA43_13155: PTS sugar transporter subunit IIB [K02822; EC 2.7.1.194]
* DVA43_15610: PTS ascorbate transporter subunit IIB [K02822; EC 2.7.1.194]
* DVA43_17790: PTS sugar transporter IIB [K02822; EC 2.7.1.194]
* DVA43_13160: PTS ascorbate transporter subunit IIC [K03475]
* DVA43_15615: PTS ascorbate transporter subunit IIC [K03475]
* DVA43_17785: PTS sugar transporter subunit IIC [K03475]
* DVA43_02125: HPr family phosphocarrier protein [K11183; EC 2.7.1.202]
* DVA43_02135: PTS fructose transporter subunit IIBC [K02770; EC 2.7.1.202]
* DVA43_13180: PTS fructose transporter subunit IIC [K02770; EC 2.7.1.202]
* DVA43_13175: PTS fructose transporter subunit IIB [K02769; EC 2.7.1.202]
* DVA43_13170: PTS sugar transporter subunit IIA [K02768; EC 2.7.1.202]
* DVA43_02130: 1-phosphofructokinase [K00882; EC 2.7.1.56]
* DVA43_23000: phosphoenolpyruvate-protein phosphotransferase PtsP [K08484; EC 2.7.3.9]
* DVA43_20660: PTS phosphocarrier protein NPr [K08485]
* DVA43_20670: PTS IIA-like nitrogen regulatory protein PtsN [K02806; EC 2.7.1.-]
